Aldehyde degradation in Phaeodactylum tricornutum CCAP 1055/1
Subsystem of Model_PtHT_1 (jdtibochab/sensitivityAnalysis), a genome-scale metabolic model of Phaeodactylum tricornutum CCAP 1055/1. It holds 7 reactions and 4 genes.

1. Aldehyde dehydrogenase (heptanal) (ALDD3C7_c)
   H2O + NAD+ + Heptanal -> 2 H+ + NADH + Heptanoate  (cytosol)
   Genes: PHATRDRAFT_16540

2. Acyl-CoA synthetase (7:0) (FACOAL_70_c)
   ATP + CoA + Heptanoate -> Diphosphate + AMP + Heptanoyl-COA  (cytosol)
   Genes: PHATRDRAFT_12420 or ACS4 [PHATRDRAFT_45510]

3. Carnitine acyltransferase (C7:0) (CATC70_c)
   L-Carnitine + Heptanoyl-COA -> CoA + Heptanoyl-l-carnitine  (cytosol)
   Genes: PHATRDRAFT_859

4. Aldehyde dehydrogenase  hexadecanal  NAD (ALDD16), EC 1.2.1.3, 1.2.1.48, 1.2.1.5
   H2O + NAD+ + Hexadecanal -> 2 H+ + NADH + Hexadecanoate (n-C16:0)  (cytosol)
   Genes: PHATRDRAFT_16540

5. Aldehyde dehydrogenase (trans-hexadec-2-enal) (ALDD3C161_c)
   H2O + NAD+ + Hexadecenal -> 2 H+ + NADH + (E)-hexadec-2-enoate  (cytosol)
   Genes: PHATRDRAFT_16540

6. Acyl-CoA synthetase (16:1(2E)) (FACOAL_161_2E_c)
   ATP + CoA + (E)-hexadec-2-enoate -> Diphosphate + AMP + (E)-hexadec-2-enoyl-CoA  (cytosol)
   Genes: PHATRDRAFT_12420 or ACS4 [PHATRDRAFT_45510]

7. Carnitine acyltransferase (C16:1(2E)) (CATC162E_c)
   L-Carnitine + (E)-hexadec-2-enoyl-CoA -> CoA + (2E)-hexadecenoyl-l-carnitine  (cytosol)
   Genes: PHATRDRAFT_859

Genes: PHATRDRAFT_16540, PHATRDRAFT_12420, ACS4, PHATRDRAFT_859